A KEGG organism pathway
Organism: Bacillus rossius redtenbacheri (Eukaryotes > Animals > Insects > other Insecta) (part 4 of 10)
Projected from a reference pathway through KEGG orthologs, so not all of it need apply to this organism.

## Reaction sequence 53
1) 2,22,25-Trideoxyecdysone <=> 2,22-Dideoxyecdysone (R08133, EC 1.14.-.-). Catalysed by ecdysteroid 25-hydroxylase: phtm (134540361).
2) 2,22-Dideoxyecdysone <=> 2-Deoxyecdysone. 2,22-Dideoxyecdysone + Oxygen + 2 Reduced adrenal ferredoxin + 2 H+ <=> 2-Deoxyecdysone + 2 Oxidized adrenal ferredoxin + H2O (R08134, EC 1.14.15.44). Catalysed by 3-dehydro-2,22-dideoxyecdysone 22-hydroxylase: dib (134529810).
3) 2-Deoxyecdysone <=> Ecdysone (R08135, EC 1.14.-.-). Catalysed by ecdysteroid 2-hydroxylase: sad (134530298).
4) Ecdysone <=> 20-Hydroxyecdysone. Ecdysone + Reduced acceptor + Oxygen <=> 20-Hydroxyecdysone + Acceptor + H2O (R02374, EC 1.14.99.22). Catalysed by ecdysone 20-monooxygenase: shd (134541660).

## Reaction sequence 54
1) D-Mannose <=> D-Mannose 6-phosphate. ATP + D-Mannose <=> ADP + D-Mannose 6-phosphate (R01326, EC 2.7.1.1). Catalysed by hexokinase: Hex-A, 134539237.
2) D-Mannose 6-phosphate <=> D-Mannose 1-phosphate (R01818, EC 5.4.2.8). Catalysed by phosphomannomutase: Pmm2 (134541456).
3) D-Mannose 1-phosphate <=> GDP-mannose. GTP + D-Mannose 1-phosphate <=> Diphosphate + GDP-mannose (R00885, EC 2.7.7.13). Catalysed by mannose-1-phosphate guanylyltransferase: Gmppa (134528564), Gmppb (134535916).

## Reaction sequence 55
1) L-Arginine <=> L-Ornithine. L-Arginine + H2O <=> L-Ornithine + Urea (R00551, EC 3.5.3.1). Catalysed by arginase: arg (134530398).
2) L-Ornithine <=> Putrescine. L-Ornithine <=> Putrescine + CO2 (R00670, EC 4.1.1.17). Catalysed by ornithine decarboxylase: 134539239.

## Reaction sequence 56 (genes listed for only part of it)
1) Putrescine <=> N-Acetylputrescine. Reaction R01156. No gene is listed for this step.
2) N-Acetylputrescine <=> N4-Acetylaminobutanal. N-Acetylputrescine + H2O + Oxygen <=> N4-Acetylaminobutanal + Ammonia + Hydrogen peroxide (R04025, EC 1.4.3.4). Catalysed by monoamine oxidase: 134537441.
3) N4-Acetylaminobutanal <=> 4-Acetamidobutanoate. N4-Acetylaminobutanal + NAD+ + H2O <=> 4-Acetamidobutanoate + NADH + H+ (R05050, EC 1.2.1.3). Catalysed by aldehyde dehydrogenase (NAD+): 134528358, 134531871, 134533044, Aldh; aldehyde dehydrogenase family 7 member A1: Aldh7A1 (134530183).
4) 4-Acetamidobutanoate <=> 4-Aminobutanoate. Reaction R01987. No gene is listed for this step.

## Reaction sequence 57
1) Sphingosine <=> Sphingosine 1-phosphate. Sphingosine + ATP <=> Sphingosine 1-phosphate + ADP (R01926, EC 2.7.1.91). Catalysed by sphingosine kinase: 134542923.
2) Sphingosine 1-phosphate <=> Ethanolamine phosphate. Sphingosine 1-phosphate <=> Ethanolamine phosphate + Hexadecenal (R06516, EC 4.1.2.27). Catalysed by sphinganine-1-phosphate aldolase: Sply (134539208).

## Reaction sequence 58
1) Starch <=> D-Glucose 1-phosphate. Starch + Orthophosphate <=> Amylose + D-Glucose 1-phosphate (R02111, EC 2.4.1.1). Catalysed by glycogen phosphorylase: 134541429; glycogen debranching enzyme: 134535098.
2) D-Glucose 1-phosphate <=> D-Glucose 6-phosphate (R08639, EC 5.4.2.2). Catalysed by phosphoglucomutase: Pgm1 (134536237).

## Reaction sequence 59
1) GDP-mannose <=> GDP-4-dehydro-6-deoxy-D-mannose. GDP-mannose <=> GDP-4-dehydro-6-deoxy-D-mannose + H2O (R00888, EC 4.2.1.47). Catalysed by GDPmannose 4,6-dehydratase: Gmd (134540729).
2) GDP-4-dehydro-6-deoxy-D-mannose <=> GDP-L-fucose. GDP-L-fucose + NADP+ <=> GDP-4-dehydro-6-deoxy-D-mannose + NADPH + H+ (R05692, EC 1.1.1.271). Catalysed by GDP-L-fucose synthase: Gmer (134538222).

## Reaction sequence 60
1) Acetyl-CoA + Oxaloacetate <=> Citrate. Reaction R00351 (kdn), as in step 1 of reaction sequence 13.
2) Citrate <=> Isocitrate. Reaction R01325 (134536325, 134537644), as in step 2 of reaction sequence 13. Then: Reaction R01900 (134536325, 134537644), as in step 2 of reaction sequence 13. Alternatively: Reaction R01324 (134536325, 134537644), as in step 2 of reaction sequence 13.
3) Isocitrate <=> 2-Oxoglutarate. Reaction R01899 (Idh, 134537923), as in step 3 of reaction sequence 13. Then: Reaction R00268 (Idh, 134537923), as in step 3 of reaction sequence 13. Alternatively: Reaction R00267 (Idh, 134537923), as in step 3 of reaction sequence 13. Alternatively: Reaction R00709 (134529586, Idh3a, Idh3b), as in step 3 of reaction sequence 13.
4) 2-Oxoglutarate + Enzyme N6-(lipoyl)lysine => [Dihydrolipoyllysine-residue succinyltransferase] S-succinyldihydrolipoyllysine. 2-Oxoglutarate + Thiamin diphosphate <=> 3-Carboxy-1-hydroxypropyl-ThPP + CO2 (R00621, EC 1.2.4.2). Catalysed by 2-oxoglutarate dehydrogenase E1 component: Nc73EF (134534148). Then: 3-Carboxy-1-hydroxypropyl-ThPP + Enzyme N6-(lipoyl)lysine <=> [Dihydrolipoyllysine-residue succinyltransferase] S-succinyldihydrolipoyllysine + Thiamin diphosphate (R03316, EC 1.2.4.2). Catalysed by 2-oxoglutarate dehydrogenase E1 component: Nc73EF. Alternatively: 2-Oxoglutarate + Enzyme N6-(lipoyl)lysine <=> [Dihydrolipoyllysine-residue succinyltransferase] S-succinyldihydrolipoyllysine + CO2 (R01700, EC 1.2.4.2). Catalysed by 2-oxoglutarate dehydrogenase E1 component: Nc73EF.
5) [Dihydrolipoyllysine-residue succinyltransferase] S-succinyldihydrolipoyllysine => Succinyl-CoA + Enzyme N6-(dihydrolipoyl)lysine. Succinyl-CoA + Enzyme N6-(dihydrolipoyl)lysine <=> CoA + [Dihydrolipoyllysine-residue succinyltransferase] S-succinyldihydrolipoyllysine (R02570, EC 2.3.1.61). Catalysed by 2-oxoglutarate dehydrogenase E2 component (dihydrolipoamide succinyltransferase): 134535901.
6) Enzyme N6-(dihydrolipoyl)lysine <=> Enzyme N6-(lipoyl)lysine. Reaction R07618 (134533851), as in step 4 of reaction sequence 8.
7) Succinyl-CoA <=> Succinate. GTP + Succinate + CoA <=> GDP + Orthophosphate + Succinyl-CoA (R00432, EC 6.2.1.4). Catalysed by succinyl-CoA synthetase alpha subunit: Scsalpha1 (134536011); succinyl-CoA synthetase beta subunit: ScsbetaG (134529715), ScsbetaA (134531961). Alternatively: ITP + Succinate + CoA <=> IDP + Orthophosphate + Succinyl-CoA (R00727, EC 6.2.1.4). Catalysed by succinyl-CoA synthetase alpha subunit: Scsalpha1; succinyl-CoA synthetase beta subunit: ScsbetaG, ScsbetaA.
8) Succinate <=> Fumarate. Quinone + Succinate <=> Hydroquinone + Fumarate (R02164, EC 1.3.5.1). Catalysed by succinate dehydrogenase (ubiquinone) flavoprotein subunit: SdhA (134543166); succinate dehydrogenase (ubiquinone) iron-sulfur subunit: SdhB (134536963); succinate dehydrogenase (ubiquinone) cytochrome b560 subunit: SdhC (134541589).
9) Fumarate <=> (S)-Malate. (S)-Malate <=> Fumarate + H2O (R01082, EC 4.2.1.2). Catalysed by fumarate hydratase, class II: 134540056.
10) (S)-Malate <=> Oxaloacetate. (S)-Malate + NAD+ <=> Oxaloacetate + NADH + H+ (R00342, EC 1.1.1.37). Catalysed by malate dehydrogenase: 134530120, Mdh1 (134541230); malate dehydrogenase: Mdh2 (134529755).

## Reaction sequence 61 (genes listed for only part of it)
1) L-Lysine <=> N6-(L-1,3-Dicarboxypropyl)-L-lysine. N6-(L-1,3-Dicarboxypropyl)-L-lysine + NADP+ + H2O <=> L-Lysine + 2-Oxoglutarate + NADPH + H+ (R00716, EC 1.5.1.8). Catalysed by alpha-aminoadipic semialdehyde synthase: LKRSDH (134535490).
2) N6-(L-1,3-Dicarboxypropyl)-L-lysine <=> L-2-Aminoadipate 6-semialdehyde. N6-(L-1,3-Dicarboxypropyl)-L-lysine + NAD+ + H2O <=> L-Glutamate + L-2-Aminoadipate 6-semialdehyde + NADH + H+ (R02313, EC 1.5.1.9). Catalysed by alpha-aminoadipic semialdehyde synthase: LKRSDH.
3) L-2-Aminoadipate 6-semialdehyde <=> L-2-Aminoadipate. L-2-Aminoadipate 6-semialdehyde + NAD+ + H2O <=> L-2-Aminoadipate + NADH + H+ (R03102, EC 1.2.1.31). Catalysed by aldehyde dehydrogenase family 7 member A1: Aldh7A1. Alternatively: L-2-Aminoadipate 6-semialdehyde + NADP+ + H2O <=> L-2-Aminoadipate + NADPH + H+ (R03103, EC 1.2.1.31). Catalysed by aldehyde dehydrogenase family 7 member A1: Aldh7A1.
4) L-2-Aminoadipate <=> 2-Oxoadipate. Reaction R01939. No gene is listed for this step.
5) 2-Oxoadipate + Enzyme N6-(lipoyl)lysine => [Dihydrolipoyllysine-residue succinyltransferase] S-glutaryldihydrolipoyllysine. 2-Oxoadipate + Enzyme N6-(lipoyl)lysine <=> [Dihydrolipoyllysine-residue succinyltransferase] S-glutaryldihydrolipoyllysine + CO2 (R01940, EC 1.2.4.-). Catalysed by 2-oxoadipate dehydrogenase E1 component: 134536159. Alternatively: 2-Oxoadipate + Thiamin diphosphate <=> 4-Carboxy-1-hydroxybutyryl-ThPP + CO2 (R13166, EC 1.2.4.-). Catalysed by 2-oxoadipate dehydrogenase E1 component: 134536159. Then: 4-Carboxy-1-hydroxybutyryl-ThPP + Enzyme N6-(lipoyl)lysine <=> [Dihydrolipoyllysine-residue succinyltransferase] S-glutaryldihydrolipoyllysine + Thiamin diphosphate (R13167, EC 1.2.4.-). Catalysed by 2-oxoadipate dehydrogenase E1 component: 134536159.
6) [Dihydrolipoyllysine-residue succinyltransferase] S-glutaryldihydrolipoyllysine => Glutaryl-CoA. Glutaryl-CoA + Enzyme N6-(dihydrolipoyl)lysine <=> CoA + [Dihydrolipoyllysine-residue succinyltransferase] S-glutaryldihydrolipoyllysine (R02571, EC 2.3.1.61). Catalysed by 2-oxoglutarate dehydrogenase E2 component (dihydrolipoamide succinyltransferase): 134535901.
  Alternative to steps 5-6: 2-Oxoadipate <=> Glutaryl-CoA. 2-Oxoadipate + CoA + NAD+ <=> Glutaryl-CoA + CO2 + NADH + H+ (R01933, EC 1.2.1.-). Catalysed by dihydrolipoyl dehydrogenase: 134533851; 2-oxoglutarate dehydrogenase E2 component (dihydrolipoamide succinyltransferase): 134535901; 2-oxoadipate dehydrogenase E1 component: 134536159.
7) New starting compound: Enzyme N6-(dihydrolipoyl)lysine <=> Enzyme N6-(lipoyl)lysine. Reaction R07618 (134533851), as in step 4 of reaction sequence 8.
8) From the product of step 6: Glutaryl-CoA <=> Crotonoyl-CoA. Glutaryl-CoA + Electron-transferring flavoprotein <=> Crotonoyl-CoA + Reduced electron-transferring flavoprotein + CO2 (R02488, EC 1.3.8.6). Catalysed by glutaryl-CoA dehydrogenase: 134538285.
9) Crotonoyl-CoA <=> (S)-3-Hydroxybutanoyl-CoA. Reaction R03026 (Mtpalpha), as in step 26 of reaction sequence 2.
10) (S)-3-Hydroxybutanoyl-CoA <=> Acetoacetyl-CoA. Reaction R01975 (134531662), as in step 27 of reaction sequence 2.

## Reaction sequence 62 (genes listed for only part of it)
1) D-Ribulose 1,5-bisphosphate <=> 2-Phosphoglycolate + 3-Phospho-D-glycerate. Reaction R03140. No gene is listed for this step.
2) 2-Phosphoglycolate <=> Glycolate. 2-Phosphoglycolate + H2O <=> Glycolate + Orthophosphate (R01334, EC 3.1.3.18). Catalysed by phosphoglycolate phosphatase: 134531962.
3) Glycolate + Oxygen <=> Glyoxylate + Hydrogen peroxide (R00475, EC 1.1.3.15). Catalysed by (S)-2-hydroxy-acid oxidase: 134532051, 134532052, 134538160.
4) Hydrogen peroxide => Oxygen. 2 Hydrogen peroxide <=> Oxygen + 2 H2O (R00009, EC 1.11.1.6). Catalysed by catalase: 134541155, 134541357.
5) From the product of step 3: Glyoxylate + L-Glutamate <=> 2-Oxoglutarate + Glycine. Glycine + 2-Oxoglutarate <=> Glyoxylate + L-Glutamate (R00372, EC 2.6.1.44). Catalysed by alanine-glyoxylate transaminase / (R)-3-amino-2-methylpropionate-pyruvate transaminase: 134537734; alanine-glyoxylate transaminase / serine-glyoxylate transaminase / serine-pyruvate transaminase: Agxt (134537092).
  Alternative to step 5: Glyoxylate <=> Glycine. L-Alanine + Glyoxylate <=> Pyruvate + Glycine (R00369, EC 2.6.1.44). Catalysed by alanine-glyoxylate transaminase / (R)-3-amino-2-methylpropionate-pyruvate transaminase: 134537734; alanine-glyoxylate transaminase / serine-glyoxylate transaminase / serine-pyruvate transaminase: Agxt.
6) Glycine <=> L-Serine. Reaction R00945 (Shmt), as in step 1 of reaction sequence 25.
7) L-Serine + Glyoxylate <=> Hydroxypyruvate + Glycine (R00588, EC 2.6.1.45). Catalysed by alanine-glyoxylate transaminase / serine-glyoxylate transaminase / serine-pyruvate transaminase: Agxt.
8) Hydroxypyruvate <=> D-Glycerate. D-Glycerate + NAD+ <=> Hydroxypyruvate + NADH + H+ (R01388, EC 1.1.1.81). Catalysed by glyoxylate/hydroxypyruvate reductase: 134542687. Alternatively: D-Glycerate + NADP+ <=> Hydroxypyruvate + NADPH + H+ (R01392, EC 1.1.1.79, 1.1.1.81). Catalysed by glyoxylate/hydroxypyruvate reductase: 134542687.
9) D-Glycerate <=> 3-Phospho-D-glycerate. Reaction R01514. No gene is listed for this step.
10) From the product of step 7: Glycine <=> Ammonia. Reaction R01221 (134528051, 134533851, 134527694, ppl), as in step 4 of reaction sequence 36.

## Reaction sequence 63 (genes listed for only part of it)
1) Dolichyl phosphate D-mannose + [Protein]-L-serine <=> (Man)1 (Ser/Thr)1. Dolichyl phosphate D-mannose + [Protein]-L-serine <=> Dolichyl phosphate + G13027 (R07620, EC 2.4.1.109). Catalysed by dolichyl-phosphate-mannose-protein mannosyltransferase: twisted (134535780), rt (134537796).
2) (Man)1 (Ser/Thr)1 <=> (GlcNAc)1 (Man)1 (Ser/Thr)1. Reaction R11407. No gene is listed for this step.
3) (GlcNAc)1 (Man)1 (Ser/Thr)1 <=> O-mannose core M3. G13087 + UDP-N-acetyl-D-galactosamine <=> O-mannose core M3 + UDP (R12292, EC 2.4.1.313). Catalysed by beta-1,3-N-acetylgalactosaminyltransferase 2: 134530927.
4) O-mannose core M3 <=> Phospho-core M3. O-mannose core M3 + ATP <=> Phospho-core M3 + ADP (R12293, EC 2.7.1.183). Catalysed by glycoprotein-mannosyl O6-kinase: 134536956.
5) New starting compound: CTP + D-Ribitol 5-phosphate <=> CDP-ribitol. CTP + D-Ribitol 5-phosphate <=> Diphosphate + CDP-ribitol (R02921, EC 2.7.7.40). Catalysed by D-ribitol-5-phosphate cytidylyltransferase: 134527711.
6) CDP-ribitol + Phospho-core M3 <=> (GalNAc)1 (GlcNAc)1 (Man)1 (Rib-ol)1 (P)2 (Ser/Thr)1. Phospho-core M3 + CDP-ribitol <=> G13093 + CMP (R12294, EC 2.7.8.-). Catalysed by fukutin: 134527394.
7) (GalNAc)1 (GlcNAc)1 (Man)1 (Rib-ol)1 (P)2 (Ser/Thr)1 <=> (GalNAc)1 (GlcNAc)1 (Man)1 (Rib-ol)2 (P)3 (Ser/Thr)1. G13093 + CDP-ribitol <=> G13094 + CMP (R12295, EC 2.7.8.-). Catalysed by fukutin-related protein: 134532633.
8) (GalNAc)1 (GlcNAc)1 (Man)1 (Rib-ol)2 (P)3 (Ser/Thr)1 <=> (GalNAc)1 (GlcNAc)1 (Man)1 (Rib-ol)2 (Xyl)1 (P)3 (Ser/Thr)1. UDP-D-xylose + G13094 <=> UDP + G13095 (R12244, EC 2.4.2.61). Catalysed by alpha-dystroglycan beta1,4-xylosyltransferase: 134529340.
9) (GalNAc)1 (GlcNAc)1 (Man)1 (Rib-ol)2 (Xyl)1 (P)3 (Ser/Thr)1 <=> (GalNAc)1 (GlcA)1 (GlcNAc)1 (Man)1 (Rib-ol)2 (Xyl)1 (P)3 (Ser/Thr)1. Reaction R12296. No gene is listed for this step.
10) (GalNAc)1 (GlcA)1 (GlcNAc)1 (Man)1 (Rib-ol)2 (Xyl)1 (P)3 (Ser/Thr)1 <=> (GalNAc)1 (GlcA)1 (GlcNAc)1 (Man)1 (Rib-ol)2 (Xyl)2 (P)3 (Ser/Thr)1. G13096 + UDP-D-xylose <=> G13097 + UDP (R12297, EC 2.4.2.-). Catalysed by glycosyltransferase-like protein LARGE: 134538766.
11) (GalNAc)1 (GlcA)1 (GlcNAc)1 (Man)1 (Rib-ol)2 (Xyl)2 (P)3 (Ser/Thr)1 <=> (GalNAc)1 (GlcA)2 (GlcNAc)1 (Man)1 (Rib-ol)2 (Xyl)2 (P)3 (Ser/Thr)1. G13097 + UDP-D-glucuronate <=> G13098 + UDP (R12298, EC 2.4.1.-). Catalysed by glycosyltransferase-like protein LARGE: 134538766.

## Reaction sequence 64 (genes listed for only part of it)
1) GTP <=> Formamidopyrimidine nucleoside triphosphate. Reaction R00428 (Pu), as in step 1 of reaction sequence 21.
2) Formamidopyrimidine nucleoside triphosphate <=> 2,5-Diaminopyrimidine nucleoside triphosphate. Reaction R05046 (Pu), as in step 2 of reaction sequence 21.
3) 2,5-Diaminopyrimidine nucleoside triphosphate <=> 2,5-Diamino-6-(5'-triphosphoryl-3',4'-trihydroxy-2'-oxopentyl)-amino-4-oxopyrimidine. Reaction R05048 (Pu), as in step 3 of reaction sequence 21.
4) 2,5-Diamino-6-(5'-triphosphoryl-3',4'-trihydroxy-2'-oxopentyl)-amino-4-oxopyrimidine <=> 7,8-Dihydroneopterin 3'-triphosphate. Reaction R04639 (Pu), as in step 4 of reaction sequence 21.
5) 7,8-Dihydroneopterin 3'-triphosphate <=> Dihydroneopterin phosphate. Reaction R04638. No gene is listed for this step.
6) Dihydroneopterin phosphate <=> 7,8-Dihydroneopterin. Reaction R04621. No gene is listed for this step.
  Alternative to steps 5-6: 7,8-Dihydroneopterin 3'-triphosphate <=> 7,8-Dihydroneopterin. 7,8-Dihydroneopterin 3'-triphosphate + 3 H2O <=> 7,8-Dihydroneopterin + 3 Orthophosphate (R04620, EC 3.1.3.1). Catalysed by alkaline phosphatase: 134531306, 134531626, 134532508, 134537276, 134537533, 134537534, 134539036, 134539556.
7) 7,8-Dihydroneopterin <=> 6-(Hydroxymethyl)-7,8-dihydropterin. Reaction R03504. No gene is listed for this step.
8) 6-(Hydroxymethyl)-7,8-dihydropterin <=> 6-Hydroxymethyl-7,8-dihydropterin diphosphate. Reaction R03503. No gene is listed for this step.
9) From the product of step 7: 6-(Hydroxymethyl)-7,8-dihydropterin <=> Dihydropteroate. Reaction R03066. No gene is listed for this step.
10) From the product of step 8: 6-Hydroxymethyl-7,8-dihydropterin diphosphate <=> Dihydropteroate. Reaction R03067. No gene is listed for this step.
11) Dihydropteroate <=> Dihydrofolate. ATP + Dihydropteroate + L-Glutamate <=> ADP + Orthophosphate + Dihydrofolate (R02237, EC 6.3.2.17). Catalysed by folylpolyglutamate synthase: Fpgs1 (134527461).
12) Dihydrofolate <=> Tetrahydrofolate. Tetrahydrofolate + NAD+ <=> Dihydrofolate + NADH + H+ (R00936, EC 1.5.1.3). Catalysed by dihydrofolate reductase: 134531865, 134531927. Alternatively: Tetrahydrofolate + NADP+ <=> Dihydrofolate + NADPH + H+ (R00939, EC 1.5.1.3). Catalysed by dihydrofolate reductase: 134531865, 134531927.

## Reaction sequence 65 (genes listed for only part of it)
1) 1-Phosphatidyl-D-myo-inositol <=> (GlcNAc)1 (Ino-P)1. UDP-N-acetyl-D-glucosamine + 1-Phosphatidyl-D-myo-inositol <=> UDP + G00143 (R05916, EC 2.4.1.198). Catalysed by phosphatidylinositol N-acetylglucosaminyltransferase subunit A: PIG-A (134534819); phosphatidylinositol N-acetylglucosaminyltransferase subunit C: PIG-C (134540024); phosphatidylinositol N-acetylglucosaminyltransferase subunit P: PIG-P (134532178).
2) (GlcNAc)1 (Ino-P)1 <=> (GlcN)1 (Ino-P)1. G00143 + H2O <=> G00144 + Acetate (R05917, EC 3.5.1.89). Catalysed by N-acetylglucosaminylphosphatidylinositol deacetylase: PIG-L (134537645).
3) (GlcN)1 (Ino-P)1 <=> (GlcN)1 (Ino(acyl)-P)1. Reaction R05918. No gene is listed for this step.
4) (GlcN)1 (Ino(acyl)-P)1 <=> (GlcN)1 (Ino(acyl)-P)1 (Man)1. Dolichyl phosphate D-mannose + G00145 <=> Dolichyl phosphate + G00146 (R05919, EC 2.4.1.-). Catalysed by GPI mannosyltransferase 1 subunit M: PIG-M (134534759).
5) (GlcN)1 (Ino(acyl)-P)1 (Man)1 <=> (GlcN)1 (Ino(acyl)-P)1 (Man)2. G00146 + Dolichyl phosphate D-mannose <=> G13128 + Dolichyl phosphate (R12350, EC 2.4.1.-). Catalysed by GPI mannosyltransferase 2: PIG-V (134543321).
6) (GlcN)1 (Ino(acyl)-P)1 (Man)2 <=> (GlcN)1 (Ino(acyl)-P)1 (Man)2 (EtN)1 (P)1. G13128 + Phosphatidylethanolamine <=> G00148 + 1,2-Diacyl-sn-glycerol (R12351, EC 2.7.-.-). Catalysed by GPI ethanolamine phosphate transferase 1: PIG-N (134541864).
7) (GlcN)1 (Ino(acyl)-P)1 (Man)2 (EtN)1 (P)1 <=> (GlcN)1 (Ino(acyl)-P)1 (Man)3 (EtN)1 (P)1. Dolichyl phosphate D-mannose + G00148 <=> Dolichyl phosphate + G00149 (R05922, EC 2.4.1.-). Catalysed by GPI mannosyltransferase 3: PIG-B (134542800).
8) (GlcN)1 (Ino(acyl)-P)1 (Man)3 (EtN)1 (P)1 <=> (GlcN)1 (Ino(acyl)-P)1 (Man)3 (EtN)2 (P)2. Phosphatidylethanolamine + G00149 <=> 1,2-Diacyl-sn-glycerol + G13044 (R08107, EC 2.7.-.-). Catalysed by GPI ethanolamine phosphate transferase 2/3 subunit F: PIG-F (134539718); GPI ethanolamine phosphate transferase 3 subunit O: PIG-O (134530588).
9) (GlcN)1 (Ino(acyl)-P)1 (Man)3 (EtN)2 (P)2 <=> (GlcN)1 (Ino(acyl)-P)1 (Man)3 (EtN)3 (P)3. Phosphatidylethanolamine + G13044 <=> 1,2-Diacyl-sn-glycerol + G13152 (R12702, EC 2.7.-.-). Catalysed by GPI ethanolamine phosphate transferase 2/3 subunit F: PIG-F; ethanolamine phosphate transferase 2 subunit G: PIG-G (134540013).

## Reaction sequence 66 (genes listed for only part of it)
1) L-Methionine <=> S-Adenosyl-L-methionine. Reaction R00177 (134532214, Sam-S), as in step 1 of reaction sequence 32.
2) S-Adenosyl-L-methionine <=> S-Adenosylmethioninamine. S-Adenosyl-L-methionine + H+ <=> S-Adenosylmethioninamine + CO2 (R00178, EC 4.1.1.50). Catalysed by S-adenosylmethionine decarboxylase: SamDC (134543114).
3) S-Adenosylmethioninamine <=> 5'-Methylthioadenosine. Reaction R01920. No gene is listed for this step.
4) 5'-Methylthioadenosine <=> 5-Methylthio-D-ribose. Reaction R01401. No gene is listed for this step.
5) 5-Methylthio-D-ribose <=> S-Methyl-5-thio-D-ribose 1-phosphate. Reaction R04143. No gene is listed for this step.
  Alternative to steps 4-5: 5'-Methylthioadenosine <=> S-Methyl-5-thio-D-ribose 1-phosphate. 5'-Methylthioadenosine + Orthophosphate <=> Adenine + S-Methyl-5-thio-D-ribose 1-phosphate (R01402, EC 2.4.2.28). Catalysed by 5'-methylthioadenosine phosphorylase: 134532612.
6) S-Methyl-5-thio-D-ribose 1-phosphate <=> S-Methyl-5-thio-D-ribulose 1-phosphate (R04420, EC 5.3.1.23). Catalysed by methylthioribose-1-phosphate isomerase: 134527666.
7) S-Methyl-5-thio-D-ribulose 1-phosphate <=> 2,3-Diketo-5-methylthiopentyl-1-phosphate. S-Methyl-5-thio-D-ribulose 1-phosphate <=> 2,3-Diketo-5-methylthiopentyl-1-phosphate + H2O (R07392, EC 4.2.1.109). Catalysed by methylthioribulose-1-phosphate dehydratase: 134528242.
8) 2,3-Diketo-5-methylthiopentyl-1-phosphate <=> 2-Hydroxy-3-keto-5-methylthiopentenyl-1-phosphate. Reaction R07393. No gene is listed for this step.
9) 2-Hydroxy-3-keto-5-methylthiopentenyl-1-phosphate <=> 1,2-Dihydroxy-5-(methylthio)pent-1-en-3-one. Reaction R07394. No gene is listed for this step.
10) 1,2-Dihydroxy-5-(methylthio)pent-1-en-3-one <=> 4-Methylthio-2-oxobutanoic acid. 1,2-Dihydroxy-5-(methylthio)pent-1-en-3-one + Oxygen <=> 4-Methylthio-2-oxobutanoic acid + Formate (R07364, EC 1.13.11.54). Catalysed by 1,2-dihydroxy-3-keto-5-methylthiopentene dioxygenase: 134536630, 134546157.
11) 4-Methylthio-2-oxobutanoic acid <=> L-Methionine. 4-Methylthio-2-oxobutanoic acid + L-Glutamate <=> L-Methionine + 2-Oxoglutarate (R07396, EC 2.6.1.5). Catalysed by tyrosine aminotransferase: Tat.

## Reaction sequence 67 (genes listed for only part of it)
1) L-Glutamate <=> L-Glutamyl-tRNA(Glu). tRNA(Glu) + L-Glutamate + ATP <=> L-Glutamyl-tRNA(Glu) + Diphosphate + AMP (R05578, EC 6.1.1.17). Catalysed by glutamyl-tRNA synthetase: GluRS-m (134537716); bifunctional glutamyl/prolyl-tRNA synthetase: GluProRS (134530192).
2) L-Glutamyl-tRNA(Glu) <=> (S)-4-Amino-5-oxopentanoate. Reaction R04109. No gene is listed for this step.
3) (S)-4-Amino-5-oxopentanoate <=> 5-Aminolevulinate. Reaction R02272. No gene is listed for this step.
4) 5-Aminolevulinate <=> Porphobilinogen. 2 5-Aminolevulinate <=> Porphobilinogen + 2 H2O (R00036, EC 4.2.1.24). Catalysed by porphobilinogen synthase: 134537583.
5) Porphobilinogen <=> Hydroxymethylbilane. 4 Porphobilinogen + H2O <=> Hydroxymethylbilane + 4 Ammonia (R00084, EC 2.5.1.61). Catalysed by hydroxymethylbilane synthase: l(3)02640 (134541491).
6) Hydroxymethylbilane <=> Uroporphyrinogen III. Hydroxymethylbilane <=> Uroporphyrinogen III + H2O (R03165, EC 4.2.1.75). Catalysed by uroporphyrinogen-III synthase: 134538828.
7) Uroporphyrinogen III <=> Coproporphyrinogen III. Reaction R03197. No gene is listed for this step.
8) Coproporphyrinogen III <=> Protoporphyrinogen IX. Coproporphyrinogen III + Oxygen <=> Protoporphyrinogen IX + 2 CO2 + 2 H2O (R03220, EC 1.3.3.3). Catalysed by coproporphyrinogen III oxidase: Coprox (134541504).
9) Protoporphyrinogen IX <=> Protoporphyrin. Protoporphyrinogen IX + 3 Oxygen <=> Protoporphyrin + 3 Hydrogen peroxide (R03222, EC 1.3.3.4). Catalysed by protoporphyrinogen/coproporphyrinogen III oxidase: Ppox (134539338).
10) Protoporphyrin <=> Heme. Protoporphyrin + Fe2+ <=> Heme + 2 H+ (R00310, EC 4.98.1.1). Catalysed by protoporphyrin/coproporphyrin ferrochelatase: FeCH (134530637).

## Reaction sequence 68
1) L-Glutamine <=> Carbamoyl phosphate. 2 ATP + L-Glutamine + HCO3- + H2O <=> 2 ADP + Orthophosphate + L-Glutamate + Carbamoyl phosphate (R00575, EC 6.3.5.5). Catalysed by carbamoyl-phosphate synthase / aspartate carbamoyltransferase / dihydroorotase: rudimentary (134530556).
2) Carbamoyl phosphate <=> N-Carbamoyl-L-aspartate. Carbamoyl phosphate + L-Aspartate <=> Orthophosphate + N-Carbamoyl-L-aspartate (R01397, EC 2.1.3.2). Catalysed by carbamoyl-phosphate synthase / aspartate carbamoyltransferase / dihydroorotase: rudimentary.
3) N-Carbamoyl-L-aspartate <=> (S)-Dihydroorotate. (S)-Dihydroorotate + H2O <=> N-Carbamoyl-L-aspartate (R01993, EC 3.5.2.3). Catalysed by carbamoyl-phosphate synthase / aspartate carbamoyltransferase / dihydroorotase: rudimentary.
4) (S)-Dihydroorotate <=> Orotate. (S)-Dihydroorotate + Quinone <=> Orotate + Hydroquinone (R01868, EC 1.3.5.2). Catalysed by dihydroorotate dehydrogenase: Dhod (134542452).
5) Orotate + 5-Phospho-alpha-D-ribose 1-diphosphate <=> Orotidine 5'-phosphate. Orotidine 5'-phosphate + Diphosphate <=> Orotate + 5-Phospho-alpha-D-ribose 1-diphosphate (R01870, EC 2.4.2.10). Catalysed by uridine monophosphate synthetase: r-l (134535470).
6) Orotidine 5'-phosphate <=> UMP. Orotidine 5'-phosphate <=> UMP + CO2 (R00965, EC 4.1.1.23). Catalysed by uridine monophosphate synthetase: r-l.

## Reaction sequence 69 (genes listed for only part of it)
1) Propanoyl-CoA <=> Propenoyl-CoA. Electron-transferring flavoprotein + Propanoyl-CoA <=> Reduced electron-transferring flavoprotein + Propenoyl-CoA (R04432, EC 1.3.8.1). Catalysed by butyryl-CoA dehydrogenase: 134529576, Arc42. Alternatively: Propanoyl-CoA + Oxygen <=> Propenoyl-CoA + Hydrogen peroxide (R12356, EC 1.3.3.6). Catalysed by acyl-CoA oxidase: 134530097, 134539986, 134539988, ACOX1.
2) Propenoyl-CoA <=> 3-Hydroxypropionyl-CoA. 3-Hydroxypropionyl-CoA <=> Propenoyl-CoA + H2O (R03045, EC 4.2.1.17). Catalysed by enoyl-CoA hydratase / long-chain 3-hydroxyacyl-CoA dehydrogenase: Mtpalpha.
3) 3-Hydroxypropionyl-CoA <=> 3-Hydroxypropanoate. 3-Hydroxypropanoate + CoA <=> 3-Hydroxypropionyl-CoA + H2O (R03158, EC 3.1.2.4). Catalysed by 3-hydroxyisobutyryl-CoA hydrolase: Hibch (134528376).
4) 3-Hydroxypropanoate <=> 3-Oxopropanoate. Reaction R01608. No gene is listed for this step.
5) 3-Oxopropanoate <=> Acetyl-CoA. 3-Oxopropanoate + CoA + NAD+ <=> Acetyl-CoA + CO2 + NADH + H+ (R00705, EC 1.2.1.18, 1.2.1.27). Catalysed by malonate-semialdehyde dehydrogenase (acetylating) / methylmalonate-semialdehyde dehydrogenase: 134534359. Alternatively: 3-Oxopropanoate + CoA + NADP+ <=> Acetyl-CoA + CO2 + NADPH + H+ (R00706, EC 1.2.1.18). Catalysed by malonate-semialdehyde dehydrogenase (acetylating) / methylmalonate-semialdehyde dehydrogenase: 134534359.

## Reaction sequence 70 (genes listed for only part of it)
1) Xanthine <=> Urate. Reaction R02103 (134527771, 134528362, 134532557, ry, 134541171), as in step 7 of reaction sequence 11. Alternatively: Reaction R02107 (134527771, 134528362, 134532557, ry, 134541171), as in step 7 of reaction sequence 11.
2) Urate <=> 5-Hydroxyisourate. Urate + Oxygen + H2O <=> 5-Hydroxyisourate + Hydrogen peroxide (R02106, EC 1.7.3.3). Catalysed by urate oxidase: Uro (134546357).
3) 5-Hydroxyisourate <=> 5-Hydroxy-2-oxo-4-ureido-2,5-dihydro-1H-imidazole-5-carboxylate. Reaction R06601. No gene is listed for this step.
4) 5-Hydroxy-2-oxo-4-ureido-2,5-dihydro-1H-imidazole-5-carboxylate <=> (S)-Allantoin. 5-Hydroxy-2-oxo-4-ureido-2,5-dihydro-1H-imidazole-5-carboxylate <=> (S)-Allantoin + CO2 (R06604, EC 4.1.1.97). Catalysed by 2-oxo-4-hydroxy-4-carboxy-5-ureidoimidazoline decarboxylase: 134539362.
5) (S)-Allantoin <=> Allantoate. (S)-Allantoin + H2O <=> Allantoate (R02425, EC 3.5.2.5). Catalysed by allantoinase: 134538838.
6) Allantoate <=> Urea. Allantoate + H2O <=> (S)-Ureidoglycolate + Urea (R02422, EC 3.5.3.4). Catalysed by allantoicase: 134534232.

## Reaction sequence 71 (genes listed for only part of it)
1) (25S)-3alpha,7alpha,12alpha-Trihydroxy-5beta-cholestan-26-oyl-CoA <=> (24E)-3alpha,7alpha,12alpha-Trihydroxy-5beta-cholest-24-enoyl-CoA. Reaction R08735. No gene is listed for this step.
2) (24E)-3alpha,7alpha,12alpha-Trihydroxy-5beta-cholest-24-enoyl-CoA <=> (24R,25R)-3alpha,7alpha,12alpha,24-Tetrahydroxy-5beta-cholestanoyl-CoA. (24R,25R)-3alpha,7alpha,12alpha,24-Tetrahydroxy-5beta-cholestanoyl-CoA <=> (24E)-3alpha,7alpha,12alpha-Trihydroxy-5beta-cholest-24-enoyl-CoA + H2O (R04813, EC 4.2.1.107). Catalysed by (3R)-3-hydroxyacyl-CoA dehydrogenase / 3a,7a,12a-trihydroxy-5b-cholest-24-enoyl-CoA hydratase / enoyl-CoA hydratase 2: Mfe2.
3) (24R,25R)-3alpha,7alpha,12alpha,24-Tetrahydroxy-5beta-cholestanoyl-CoA <=> 3alpha,7alpha,12alpha-Trihydroxy-5beta-24-oxocholestanoyl-CoA. (24R,25R)-3alpha,7alpha,12alpha,24-Tetrahydroxy-5beta-cholestanoyl-CoA + NAD+ <=> 3alpha,7alpha,12alpha-Trihydroxy-5beta-24-oxocholestanoyl-CoA + NADH + H+ (R04812, EC 1.1.1.-). Catalysed by (3R)-3-hydroxyacyl-CoA dehydrogenase / 3a,7a,12a-trihydroxy-5b-cholest-24-enoyl-CoA hydratase / enoyl-CoA hydratase 2: Mfe2.
4) 3alpha,7alpha,12alpha-Trihydroxy-5beta-24-oxocholestanoyl-CoA <=> Choloyl-CoA. Propanoyl-CoA + Choloyl-CoA <=> CoA + 3alpha,7alpha,12alpha-Trihydroxy-5beta-24-oxocholestanoyl-CoA (R03719, EC 2.3.1.176). Catalysed by sterol carrier protein 2: ScpX.
5) New starting compound: (25S)-3alpha,7alpha-Dihydroxy-5beta-cholestanoyl-CoA <=> (24E)-3alpha,7alpha-Dihydroxy-5beta-cholest-24-enoyl-CoA. Reaction R08740. No gene is listed for this step.
6) (24E)-3alpha,7alpha-Dihydroxy-5beta-cholest-24-enoyl-CoA <=> (24R,25R)-3alpha,7alpha,24-Trihydroxy-5beta-cholestanoyl-CoA. (24E)-3alpha,7alpha-Dihydroxy-5beta-cholest-24-enoyl-CoA + H2O <=> (24R,25R)-3alpha,7alpha,24-Trihydroxy-5beta-cholestanoyl-CoA (R04809, EC 4.2.1.107). Catalysed by (3R)-3-hydroxyacyl-CoA dehydrogenase / 3a,7a,12a-trihydroxy-5b-cholest-24-enoyl-CoA hydratase / enoyl-CoA hydratase 2: Mfe2.

This pathway is Metabolic pathways - Bacillus rossius redtenbacheri.
KEGG pathway bror01100
